One subsystem of EMBL GEMs Dehalococcoides mccartyi CG5, a genome-scale metabolic model of Dehalococcoides mccartyi CG5: 9 reactions and 9 genes.
The model file names no subsystems; reactions are grouped by the subsystem or pathway that their identifiers have in BiGG, VMH, KEGG or MetaCyc, so a group may be only a fragment of its pathway.

- Cys-Gly + H2O → L-Cysteine + Glycine in the cytosol. Alanyl aminopeptidase (cys-gly) (EC 3.4.13.18), encoded by WP_011309467.1 or WP_034376781.1.
- L-Cysteine → L-Alanine + Sulfur in the cytosol. Cysteine desulfurase, encoded by WP_034376781.1.
- 2-Oxoglutarate + L-Cysteine ⇌ L-Glutamate + Mercaptopyruvate in the cytosol. Cysteine transaminase (EC 2.6.1.3), encoded by WP_011309226.1.
- ATP + GTP + H2O + Sulfate → Adenosine 5'-phosphosulfate + GDP + Phosphate + Diphosphate in the cytosol. Sulfate adenyltransferase (EC 2.7.7.4), encoded by WP_011309438.1.
- Adenosine 5'-phosphosulfate + ATP → ADP + H+ + 3'-Phosphoadenylyl sulfate in the cytosol. Adenylyl-sulfate kinase (EC 2.7.1.25), encoded by WP_011309468.1.
- 3'-Phosphoadenylyl sulfate + Reduced thioredoxin → 2 H+ + Adenosine 3',5'-bisphosphate + Sulfite + Oxidized thioredoxin in the cytosol. Phosphoadenylyl-sulfate reductase (thioredoxin) (EC 1.8.4.8), encoded by WP_011309168.1.
- H2O + Adenosine 3',5'-bisphosphate → AMP + Phosphate in the cytosol. 3',5'-bisphosphate nucleotidase (EC 3.1.3.7), encoded by WP_011309281.1.
- Acetyl-CoA + L-Serine ⇌ O-Acetyl-L-serine + CoA in the cytosol. Serine O-acetyltransferase (EC 2.3.1.30), encoded by WP_011310023.1.
- O-Acetyl-L-serine + Hydrogen sulfide → Acetate + L-Cysteine + H+ in the cytosol. Cysteine synthase (EC 2.5.1.65), encoded by WP_011309518.1.

Genes: WP_011309468.1, WP_011309467.1, WP_034376781.1, WP_011309281.1, WP_011309518.1, WP_011309226.1, WP_011309168.1, WP_011309438.1, WP_011310023.1

Subsystem: Cysteine Metabolism